One subsystem of iPfu, Genome-scale metabolic model of Pyrococcus furiosus Strain DSM 3638 (zhanglab/GEM-iPfu), a genome-scale metabolic model of an organism or community that the file does not name: 4 reactions and 4 genes.

1. L-Histidine:tRNA(His) ligase (AMP-forming), EC 6.1.1.21
   ATP + L-Histidine (His-L) + tRNA(His) <=> Diphosphate + AMP + L-Histidyl-tRNA(His)  (cytosol)
   Genes: PF0264

2. ADP-dependent 2-(Imidazol-4-yl)acetate:CoA ligase (ACS4-A), EC 6.2.1.13
   ADP + Phosphate + Imidazol-4-acetyl-CoA => ATP + Coenzyme A (CoA) + Imidazole-4-acetate  (cytosol)
   Genes: PF1837 and PF1085
   Evidence: PMID 24669200

3. Imidazol-4-acetyl-CoA ferredoxin oxidoreductase
   Coenzyme A (CoA) + 2 Oxidized ferredoxin (2[4Fe-4S]) (Fdox) + Imidazol-5-yl-pyruvate <=> CO2 + 2 Proton (H+) + 2 Reduced ferredoxin (2[4Fe-4S]) (Fdred) + Imidazol-4-acetyl-CoA  (cytosol)
   Evidence: PMID 24163338

4. GDP-dependent 2-(Imidazol-4-yl)acetate:CoA ligase (ACS4-G), EC 6.2.1.13
   Phosphate + GDP + Imidazol-4-acetyl-CoA => Coenzyme A (CoA) + GTP + Imidazole-4-acetate  (cytosol)
   Genes: PF1787 and PF1085
   Evidence: PMID 24669200

Genes: PF0264, PF1837, PF1085, PF1787

Subsystem: "Histidine Metabolism"